Galactose metabolism in Saccharomyces cerevisiae S288C
Subsystem of Model Exported from COBRA Toolbox (hongzhonglu/yeast_GEM_multi_omics_analysis), a genome-scale metabolic model of Saccharomyces cerevisiae S288C. It holds 5 reactions and 2 genes.

reaction | equation | compartment | EC | gene rule | PMID
r_1084: UTP-glucose-1-phosphate uridylyltransferase | D-glucose 1-phosphate + H+ + UTP ⇌ diphosphate + UDP-D-glucose | cytoplasm | - | YHL012W or UGP1 | -
r_4393: ATP:D-tagatose 6-phosphotransferase | ATP + D-tagatose → ADP + H+ + D-tagatofuranose 6-phosphate | cytoplasm | - | - | -
r_4394: D-tagatose 6-phosphate 4-epimerase | D-tagatofuranose 6-phosphate ⇌ D-fructose 6-phosphate | cytoplasm | - | - | -
r_4585: a-galactosidase (stachyose) | H2O + stachyose → D-galactose + raffinose | cytoplasm | - | - | -
r_4586: stachyose synthase | sucrose + stachyose → 2 raffinose | cytoplasm | - | - | -

Genes: YHL012W, UGP1